2-Oxocarboxylic acid metabolism - Oceanithermus profundus
KEGG pathway opr01210
Organism: Oceanithermus profundus (Prokaryotes > Bacteria > Deinococcota > Oceanithermus)
Derived from the reference map by orthology, which does not show that the pathway is active here.
Class: Pathway map

2-Oxocarboxylic acids, also called 2-oxo acids and alpha-keto acids, are the most elementary set of metabolites that includes pyruvate (2-oxopropanoate), 2-oxobutanoate, oxaloacetate (2-oxosuccinate) and 2-oxoglutarate. This diagram illustrates the architecture of chain extension and modification reaction modules for 2-oxocarboxylic acids. The chain extension module RM001 is a tricarboxylic pathway where acetyl-CoA derived carbon is used to extend the chain length by one. The chain modification modules RM002 (including RM032) and RM033, together with a reductive amination step (RC00006 or RC00036), generate basic and branched-chain amino acids, respectively. The modification module RM030 is used in the biosynthesis of glucosinolates, a class of plant secondary metabolites, for conversion to oxime followed by addition of thio-glucose moiety. Furthermore, the chain extension from 2-oxoadipate to 2-oxosuberate is followed by coenzyme B biosynthesis in methonogenic archaea.

Valine/isoleucine biosynthesis, pyruvate => valine / 2-oxobutanoate => isoleucine (module M00019, complete in this genome):
1. Pyruvate => (S)-2-Acetolactate. (S)-2-Acetolactate + CO2 <=> 2 Pyruvate (R00226, EC 2.2.1.6). Catalysed by acetolactate synthase I/II/III large subunit: Ocepr_0801; acetolactate synthase I/III small subunit: Ocepr_0802.
2. (S)-2-Acetolactate <=> 3-Hydroxy-3-methyl-2-oxobutanoic acid (R05071, EC 1.1.1.86). Catalysed by ketol-acid reductoisomerase: Ocepr_0803.
3. 3-Hydroxy-3-methyl-2-oxobutanoic acid => (R)-2,3-Dihydroxy-3-methylbutanoate. (R)-2,3-Dihydroxy-3-methylbutanoate + NADP+ <=> 3-Hydroxy-3-methyl-2-oxobutanoic acid + NADPH + H+ (R04440, EC 1.1.1.86). Catalysed by ketol-acid reductoisomerase: Ocepr_0803.
- Alternative to steps 2-3: (S)-2-Acetolactate => (R)-2,3-Dihydroxy-3-methylbutanoate. (R)-2,3-Dihydroxy-3-methylbutanoate + NADP+ <=> (S)-2-Acetolactate + NADPH + H+ (R04439, EC 1.1.1.86). Catalysed by ketol-acid reductoisomerase: Ocepr_0803.
4. (R)-2,3-Dihydroxy-3-methylbutanoate => 3-Methyl-2-oxobutanoic acid. (R)-2,3-Dihydroxy-3-methylbutanoate <=> 3-Methyl-2-oxobutanoic acid + H2O (R04441, EC 4.2.1.9). Catalysed by dihydroxy-acid dehydratase: Ocepr_0795.
5. 3-Methyl-2-oxobutanoic acid <=> L-Valine. L-Valine + 2-Oxoglutarate <=> 3-Methyl-2-oxobutanoic acid + L-Glutamate (R01214, EC 2.6.1.42). Catalysed by branched-chain amino acid aminotransferase: Ocepr_1966.
6. New starting compound: 2-Oxobutanoate => (S)-2-Aceto-2-hydroxybutanoate. Pyruvate + 2-Oxobutanoate <=> (S)-2-Aceto-2-hydroxybutanoate + CO2 (R08648, EC 2.2.1.6). Catalysed by acetolactate synthase I/II/III large subunit: Ocepr_0801; acetolactate synthase I/III small subunit: Ocepr_0802.
7. (S)-2-Aceto-2-hydroxybutanoate <=> (R)-3-Hydroxy-3-methyl-2-oxopentanoate (R05069, EC 1.1.1.86). Catalysed by ketol-acid reductoisomerase: Ocepr_0803.
8. (R)-3-Hydroxy-3-methyl-2-oxopentanoate => (R)-2,3-Dihydroxy-3-methylpentanoate. (R)-2,3-Dihydroxy-3-methylpentanoate + NADP+ <=> (R)-3-Hydroxy-3-methyl-2-oxopentanoate + NADPH + H+ (R05068, EC 1.1.1.86). Catalysed by ketol-acid reductoisomerase: Ocepr_0803.
9. (R)-2,3-Dihydroxy-3-methylpentanoate => (S)-3-Methyl-2-oxopentanoic acid. (R)-2,3-Dihydroxy-3-methylpentanoate <=> (S)-3-Methyl-2-oxopentanoic acid + H2O (R05070, EC 4.2.1.9). Catalysed by dihydroxy-acid dehydratase: Ocepr_0795.
10. (S)-3-Methyl-2-oxopentanoic acid <=> L-Isoleucine. L-Isoleucine + 2-Oxoglutarate <=> (S)-3-Methyl-2-oxopentanoic acid + L-Glutamate (R02199, EC 2.6.1.42). Catalysed by branched-chain amino acid aminotransferase: Ocepr_1966.

Citrate cycle, first carbon oxidation, oxaloacetate => 2-oxoglutarate (module M00010, complete in this genome):
1. Oxaloacetate + Acetyl-CoA => Citrate. Citrate + CoA <=> Acetyl-CoA + H2O + Oxaloacetate (R00351, EC 2.3.3.1, 2.3.3.5). Catalysed by citrate synthase: Ocepr_0974.
2. Citrate => Isocitrate. Citrate <=> cis-Aconitate + H2O (R01325, EC 4.2.1.3). Catalysed by aconitate hydratase: Ocepr_0909. Then: Isocitrate <=> cis-Aconitate + H2O (R01900, EC 4.2.1.3). Catalysed by aconitate hydratase: Ocepr_0909. Alternatively: Citrate <=> Isocitrate (R01324, EC 4.2.1.3). Catalysed by aconitate hydratase: Ocepr_0909.
3. Isocitrate => 2-Oxoglutarate. Isocitrate + NADP+ <=> Oxalosuccinate + NADPH + H+ (R01899, EC 1.1.1.42). Catalysed by isocitrate dehydrogenase: Ocepr_1260. Then: Oxalosuccinate <=> 2-Oxoglutarate + CO2 (R00268, EC 1.1.1.42). Catalysed by isocitrate dehydrogenase: Ocepr_1260. Alternatively: Isocitrate + NADP+ <=> 2-Oxoglutarate + CO2 + NADPH + H+ (R00267, EC 1.1.1.42). Catalysed by isocitrate dehydrogenase: Ocepr_1260.

Lysine biosynthesis, mediated by LysW, 2-aminoadipate => lysine (module M00031, complete in this genome):
1. L-2-Aminoadipate => LysW-gamma-L-alpha-aminoadipate. L-2-Aminoadipate + alpha-Aminoadipate carrier protein LysW + ATP <=> LysW-gamma-L-alpha-aminoadipate + ADP + Orthophosphate (R09775, EC 6.3.2.43). Catalysed by [lysine-biosynthesis-protein LysW]---L-2-aminoadipate ligase: Ocepr_1784.
2. LysW-gamma-L-alpha-aminoadipate => LysW-gamma-L-alpha-aminoadipyl 6-phosphate. LysW-gamma-L-alpha-aminoadipate + ATP <=> LysW-gamma-L-alpha-aminoadipyl 6-phosphate + ADP (R09776, EC 2.7.2.17). Catalysed by [amino group carrier protein]-L-2-aminoadipate/L-glutamate 6-kinase: N2-acetyl-L-aminoadipate kinase (Ocepr_1796).
3. LysW-gamma-L-alpha-aminoadipyl 6-phosphate => LysW-gamma-L-alpha-aminoadipate 6-semialdehyde. LysW-gamma-L-alpha-aminoadipyl 6-phosphate + NADPH + H+ <=> LysW-gamma-L-alpha-aminoadipate 6-semialdehyde + NADP+ + Orthophosphate (R09777, EC 1.2.1.103). Catalysed by [amino group carrier protein]-6-phospho-L-2-aminoadipate/5-phospho-L-glutamate reductase: Ocepr_1788.
4. LysW-gamma-L-alpha-aminoadipate 6-semialdehyde => LysW-gamma-L-lysine. LysW-gamma-L-alpha-aminoadipate 6-semialdehyde + L-Glutamate <=> LysW-gamma-L-lysine + 2-Oxoglutarate (R09778, EC 2.6.1.118). Catalysed by [amino-group carrier protein]-gamma-(L-lysyl/L-ornithyl)-L-glutamate aminotransferase: Ocepr_1797.
5. LysW-gamma-L-lysine => L-Lysine. LysW-gamma-L-lysine + H2O <=> L-Lysine + alpha-Aminoadipate carrier protein LysW (R09779, EC 3.5.1.130). Catalysed by [amino group carrier protein]-lysine/ornithine hydrolase: acetylornithine deacetylase (Ocepr_1798).

Lysine biosynthesis, 2-oxoglutarate => 2-oxoadipate (module M00433, complete in this genome):
1. 2-Oxoglutarate + Acetyl-CoA => (R)-2-Hydroxybutane-1,2,4-tricarboxylate. Acetyl-CoA + H2O + 2-Oxoglutarate <=> (R)-2-Hydroxybutane-1,2,4-tricarboxylate + CoA (R00271, EC 2.3.3.14). Catalysed by homocitrate synthase: Ocepr_1779.
2. (R)-2-Hydroxybutane-1,2,4-tricarboxylate => (Z)-But-1-ene-1,2,4-tricarboxylate. (R)-2-Hydroxybutane-1,2,4-tricarboxylate <=> (Z)-But-1-ene-1,2,4-tricarboxylate + H2O (R03444, EC 4.2.1.114). Catalysed by methanogen homoaconitase large subunit: Ocepr_1780; methanogen homoaconitase small subunit: Ocepr_1781.
3. (Z)-But-1-ene-1,2,4-tricarboxylate => Homoisocitrate. Homoisocitrate <=> (Z)-But-1-ene-1,2,4-tricarboxylate + H2O (R04371, EC 4.2.1.114). Catalysed by methanogen homoaconitase large subunit: Ocepr_1780; methanogen homoaconitase small subunit: Ocepr_1781.
- Alternative to steps 2-3: (R)-2-Hydroxybutane-1,2,4-tricarboxylate <=> Homoisocitrate (R09720, EC 4.2.1.114). Catalysed by methanogen homoaconitase large subunit: Ocepr_1780; methanogen homoaconitase small subunit: Ocepr_1781.
4. Homoisocitrate => 2-Oxoadipate. Homoisocitrate + NAD+ <=> 2-Oxoadipate + CO2 + NADH + H+ (R01934, EC 1.1.1.87). Catalysed by homoisocitrate dehydrogenase: Ocepr_1387.

Leucine biosynthesis, 2-oxoisovalerate => 2-oxoisocaproate (module M00432, complete in this genome):
1. 3-Methyl-2-oxobutanoic acid + Acetyl-CoA => alpha-Isopropylmalate. alpha-Isopropylmalate + CoA <=> Acetyl-CoA + 3-Methyl-2-oxobutanoic acid + H2O (R01213, EC 2.3.3.13). Catalysed by 2-isopropylmalate synthase: Ocepr_0804, Ocepr_0806, Ocepr_0867.
2. alpha-Isopropylmalate => (2R,3S)-3-Isopropylmalate. alpha-Isopropylmalate <=> 2-Isopropylmaleate + H2O (R03968, EC 4.2.1.33). Catalysed by 3-isopropylmalate/(R)-2-methylmalate dehydratase large subunit: Ocepr_0799; 3-isopropylmalate/(R)-2-methylmalate dehydratase small subunit: Ocepr_0798. Then: (2R,3S)-3-Isopropylmalate <=> 2-Isopropylmaleate + H2O (R04001, EC 4.2.1.33). Catalysed by 3-isopropylmalate/(R)-2-methylmalate dehydratase large subunit: Ocepr_0799; 3-isopropylmalate/(R)-2-methylmalate dehydratase small subunit: Ocepr_0798.
3. (2R,3S)-3-Isopropylmalate => 4-Methyl-2-oxopentanoate. (2R,3S)-3-Isopropylmalate + NAD+ <=> (2S)-2-Isopropyl-3-oxosuccinate + NADH + H+ (R04426, EC 1.1.1.85). Catalysed by 3-isopropylmalate dehydrogenase: Ocepr_0797. Then: 4-Methyl-2-oxopentanoate + CO2 <=> (2S)-2-Isopropyl-3-oxosuccinate (R01652). Non-enzymatic.

Pyruvate oxidation, pyruvate => acetyl-CoA (module M00307, complete in this genome):
1. Pyruvate + Thiamin diphosphate => 2-(alpha-Hydroxyethyl)thiamine diphosphate. Pyruvate + Thiamin diphosphate <=> 2-(alpha-Hydroxyethyl)thiamine diphosphate + CO2 (R00014, EC 2.2.1.6). Catalysed by acetolactate synthase I/II/III large subunit: Ocepr_0801; acetolactate synthase I/III small subunit: Ocepr_0802.
2. 2-(alpha-Hydroxyethyl)thiamine diphosphate + Enzyme N6-(lipoyl)lysine => [Dihydrolipoyllysine-residue acetyltransferase] S-acetyldihydrolipoyllysine + Thiamin diphosphate. Reaction R03270. No gene is listed for this step.
3. [Dihydrolipoyllysine-residue acetyltransferase] S-acetyldihydrolipoyllysine => Acetyl-CoA + Enzyme N6-(dihydrolipoyl)lysine. Reaction R02569. No gene is listed for this step.
- Alternative to steps 1-3: Pyruvate => Acetyl-CoA. Pyruvate + CoA + NAD+ <=> Acetyl-CoA + CO2 + NADH + H+ (R00209, EC 1.2.1.104). Catalysed by dihydrolipoyl dehydrogenase: Ocepr_1753. Alternatively: 2 Reduced ferredoxin + Acetyl-CoA + CO2 + 2 H+ <=> 2 Oxidized ferredoxin + Pyruvate + CoA (R01196, EC 1.2.7.1, 1.2.7.11). Catalysed by pyruvate ferredoxin oxidoreductase beta subunit: Ocepr_1062; 2-oxoglutarate/2-oxoacid ferredoxin oxidoreductase subunit alpha: Ocepr_1225, Ocepr_1761; 2-oxoglutarate/2-oxoacid ferredoxin oxidoreductase subunit beta: Ocepr_1224, Ocepr_1762; pyruvate-ferredoxin/flavodoxin oxidoreductase: Ocepr_1061. Alternatively: Pyruvate + CoA + Oxidized flavodoxin <=> Acetyl-CoA + CO2 + Reduced flavodoxin (R10866, EC 1.2.8.1). Catalysed by pyruvate-ferredoxin/flavodoxin oxidoreductase: Ocepr_1061.
4. Enzyme N6-(dihydrolipoyl)lysine => Enzyme N6-(lipoyl)lysine. Enzyme N6-(dihydrolipoyl)lysine + NAD+ <=> Enzyme N6-(lipoyl)lysine + NADH + H+ (R07618, EC 1.8.1.4). Catalysed by dihydrolipoyl dehydrogenase: Ocepr_1753.

Ornithine biosynthesis, glutamate => ornithine (module M00028, partly present):
1. L-Glutamate => N-Acetyl-L-glutamate. Acetyl-CoA + L-Glutamate <=> CoA + N-Acetyl-L-glutamate (R00259, EC 2.3.1.1). Catalysed by amino-acid N-acetyltransferase: Ocepr_0772; glutamate N-acetyltransferase / amino-acid N-acetyltransferase: Ocepr_1519.
2. N-Acetyl-L-glutamate => N-Acetyl-L-glutamate 5-phosphate. ATP + N-Acetyl-L-glutamate <=> ADP + N-Acetyl-L-glutamate 5-phosphate (R02649, EC 2.7.2.8). Catalysed by acetylglutamate kinase: Ocepr_0026.
3. N-Acetyl-L-glutamate 5-phosphate => N-Acetyl-L-glutamate 5-semialdehyde. N-Acetyl-L-glutamate 5-semialdehyde + Orthophosphate + NADP+ <=> N-Acetyl-L-glutamate 5-phosphate + NADPH + H+ (R03443, EC 1.2.1.38). Catalysed by N-acetyl-gamma-glutamyl-phosphate reductase: Ocepr_1520.
4. N-Acetyl-L-glutamate 5-semialdehyde => N-Acetylornithine. Reaction R02283. No gene is listed for this step.
5. N-Acetylornithine => L-Ornithine. N-Acetylornithine + L-Glutamate <=> L-Ornithine + N-Acetyl-L-glutamate (R02282, EC 2.3.1.35). Catalysed by glutamate N-acetyltransferase / amino-acid N-acetyltransferase: Ocepr_1519.

Ornithine biosynthesis, mediated by LysW, glutamate => ornithine (module M00763, partly present):
1. L-Glutamate => LysW-L-glutamate. Reaction R10929. No gene is listed for this step.
2. LysW-L-glutamate => LysW-L-glutamyl 5-phosphate. LysW-L-glutamate + ATP <=> LysW-L-glutamyl 5-phosphate + ADP (R10930, EC 2.7.2.19). Catalysed by [amino group carrier protein]-L-2-aminoadipate/L-glutamate 6-kinase: N2-acetyl-L-aminoadipate kinase.
3. LysW-L-glutamyl 5-phosphate => LysW-L-glutamate 5-semialdehyde. LysW-L-glutamyl 5-phosphate + NADPH + H+ <=> LysW-L-glutamate 5-semialdehyde + NADP+ + Orthophosphate (R10931, EC 1.2.1.106). Catalysed by [amino group carrier protein]-6-phospho-L-2-aminoadipate/5-phospho-L-glutamate reductase: Ocepr_1788.
4. LysW-L-glutamate 5-semialdehyde => LysW-L-ornithine. LysW-L-glutamate 5-semialdehyde + L-Glutamate <=> LysW-L-ornithine + 2-Oxoglutarate (R10932, EC 2.6.1.-). Catalysed by [amino-group carrier protein]-gamma-(L-lysyl/L-ornithyl)-L-glutamate aminotransferase: Ocepr_1797.
5. LysW-L-ornithine => L-Ornithine. LysW-L-ornithine + H2O <=> L-Ornithine + alpha-Aminoadipate carrier protein LysW (R10933, EC 3.5.1.132). Catalysed by [amino group carrier protein]-lysine/ornithine hydrolase: acetylornithine deacetylase.

Isoleucine biosynthesis, pyruvate => 2-oxobutanoate (module M00535, partly present):
1. Pyruvate => (R)-2-Methylmalate. Reaction R07399. No gene is listed for this step.
2. (R)-2-Methylmalate => 2-Methylmaleate. (R)-2-Methylmalate <=> 2-Methylmaleate + H2O (R03896, EC 4.2.1.35). Catalysed by 3-isopropylmalate/(R)-2-methylmalate dehydratase large subunit: Ocepr_0799; 3-isopropylmalate/(R)-2-methylmalate dehydratase small subunit: Ocepr_0798.
3. 2-Methylmaleate => D-erythro-3-Methylmalate. 2-Methylmaleate + H2O <=> D-erythro-3-Methylmalate (R03898, EC 4.2.1.35). Catalysed by 3-isopropylmalate/(R)-2-methylmalate dehydratase large subunit: Ocepr_0799; 3-isopropylmalate/(R)-2-methylmalate dehydratase small subunit: Ocepr_0798.
4. D-erythro-3-Methylmalate => 2-Oxobutanoate. 2-Oxobutanoate + CO2 + NADH + H+ <=> D-erythro-3-Methylmalate + NAD+ (R00994, EC 1.1.1.85). Catalysed by 3-isopropylmalate dehydrogenase: Ocepr_0797.

Further reactions:
- (R)-(Homo)2-citrate => cis-(Homo)2-aconitate. (R)-(Homo)2-citrate <=> cis-(Homo)2-aconitate + H2O (R10392, EC 4.2.1.114). Catalysed by methanogen homoaconitase large subunit: Ocepr_1780; methanogen homoaconitase small subunit: Ocepr_1781.
- cis-(Homo)2-aconitate => (-)-threo-Iso(homo)2-citrate. cis-(Homo)2-aconitate + H2O <=> (-)-threo-Iso(homo)2-citrate (R10393, EC 4.2.1.114). Catalysed by methanogen homoaconitase large subunit: Ocepr_1780; methanogen homoaconitase small subunit: Ocepr_1781.
- (R)-(Homo)2-citrate <=> (-)-threo-Iso(homo)2-citrate (R10391, EC 4.2.1.114). Catalysed by methanogen homoaconitase large subunit: Ocepr_1780; methanogen homoaconitase small subunit: Ocepr_1781.
- (R)-(Homo)3-citrate => cis-(Homo)3-aconitate. (R)-(Homo)3-citrate <=> cis-(Homo)3-aconitate + H2O (R10395, EC 4.2.1.114). Catalysed by methanogen homoaconitase large subunit: Ocepr_1780; methanogen homoaconitase small subunit: Ocepr_1781.
- cis-(Homo)3-aconitate => (-)-threo-Iso(homo)3-citrate. cis-(Homo)3-aconitate + H2O <=> (-)-threo-Iso(homo)3-citrate (R10396, EC 4.2.1.114). Catalysed by methanogen homoaconitase large subunit: Ocepr_1780; methanogen homoaconitase small subunit: Ocepr_1781.
- (R)-(Homo)3-citrate <=> (-)-threo-Iso(homo)3-citrate (R10394, EC 4.2.1.114). Catalysed by methanogen homoaconitase large subunit: Ocepr_1780; methanogen homoaconitase small subunit: Ocepr_1781.
- L-Aspartate => 4-Phospho-L-aspartate. ATP + L-Aspartate <=> ADP + 4-Phospho-L-aspartate (R00480, EC 2.7.2.4). Catalysed by aspartate kinase: Ocepr_1316.
- 4-Phospho-L-aspartate => L-Aspartate 4-semialdehyde. L-Aspartate 4-semialdehyde + Orthophosphate + NADP+ <=> 4-Phospho-L-aspartate + NADPH + H+ (R02291, EC 1.2.1.11). Catalysed by aspartate-semialdehyde dehydrogenase: Ocepr_1018.
- Links 2-Oxoglutarate + L-Phenylalanine and L-Glutamate + Phenylpyruvate. L-Phenylalanine + 2-Oxoglutarate <=> Phenylpyruvate + L-Glutamate (R00694, EC 2.6.1.1). Catalysed by aspartate aminotransferase: Ocepr_2121.
- Links 2-Oxoglutarate + L-Tyrosine and L-Glutamate + 3-(4-Hydroxyphenyl)pyruvate. L-Tyrosine + 2-Oxoglutarate <=> 3-(4-Hydroxyphenyl)pyruvate + L-Glutamate (R00734, EC 2.6.1.1). Catalysed by aspartate aminotransferase: Ocepr_2121.
- 2-Oxoglutarate => Succinyl-CoA. 2 Reduced ferredoxin + Succinyl-CoA + CO2 + 2 H+ <=> 2 Oxidized ferredoxin + 2-Oxoglutarate + CoA (R01197, EC 1.2.7.11, 1.2.7.3). Catalysed by 2-oxoglutarate/2-oxoacid ferredoxin oxidoreductase subunit alpha: Ocepr_1225, Ocepr_1761; 2-oxoglutarate/2-oxoacid ferredoxin oxidoreductase subunit beta: Ocepr_1224, Ocepr_1762.
- 2-Oxoglutarate => Succinyl-CoA. 2-Oxoglutarate + CoA + NAD+ <=> Succinyl-CoA + CO2 + NADH + H+ (R08549, EC 1.2.1.105). Catalysed by dihydrolipoyl dehydrogenase: Ocepr_1753.
- Homoisocitrate => Oxaloglutarate. Homoisocitrate + NAD+ <=> Oxaloglutarate + NADH + H+ (R04862, EC 1.1.1.87). Catalysed by homoisocitrate dehydrogenase: Ocepr_1387.
- Oxaloglutarate => 2-Oxoadipate. Oxaloglutarate <=> 2-Oxoadipate + CO2 (R01936, EC 1.1.1.87). Catalysed by homoisocitrate dehydrogenase: Ocepr_1387.
- 2-Oxoadipate => Glutaryl-CoA. 2-Oxoadipate + CoA + NAD+ <=> Glutaryl-CoA + CO2 + NADH + H+ (R01933, EC 1.2.1.-). Catalysed by dihydrolipoyl dehydrogenase: Ocepr_1753.
- 2-Oxoadipate <=> L-2-Aminoadipate. L-2-Aminoadipate + 2-Oxoglutarate <=> 2-Oxoadipate + L-Glutamate (R01939, EC 2.6.1.39). Catalysed by 2-aminoadipate transaminase: Ocepr_1477.
- 3-Methyl-2-oxobutanoic acid => 2-Methylpropanoyl-CoA. 3-Methyl-2-oxobutanoic acid + CoA + NAD+ <=> 2-Methylpropanoyl-CoA + CO2 + NADH + H+ (R01210, EC 1.2.1.25). Catalysed by 2-oxoisovalerate dehydrogenase E1 component subunit alpha: Ocepr_1750; 2-oxoisovalerate dehydrogenase E1 component subunit beta: Ocepr_1751; dihydrolipoyl dehydrogenase: Ocepr_1753; 2-oxoisovalerate dehydrogenase E2 component (dihydrolipoyl transacylase): Ocepr_1752.
- 2-Oxobutanoate => Propanoyl-CoA. 2 Oxidized ferredoxin + 2-Oxobutanoate + CoA <=> 2 Reduced ferredoxin + Propanoyl-CoA + CO2 + 2 H+ (R01199, EC 1.2.7.1). Catalysed by pyruvate ferredoxin oxidoreductase beta subunit: Ocepr_1062.
- 2-Oxobutanoate <=> (S)-2-Aminobutanoate. (S)-2-Aminobutanoate + 2-Oxoglutarate <=> 2-Oxobutanoate + L-Glutamate (R10991, EC 2.6.1.42). Catalysed by branched-chain amino acid aminotransferase: Ocepr_1966.
- (S)-3-Methyl-2-oxopentanoic acid => (S)-2-Methylbutanoyl-CoA. (S)-3-Methyl-2-oxopentanoic acid + CoA + NAD+ <=> (S)-2-Methylbutanoyl-CoA + CO2 + NADH + H+ (R03171, EC 1.2.1.25). Catalysed by 2-oxoisovalerate dehydrogenase E1 component subunit alpha: Ocepr_1750; 2-oxoisovalerate dehydrogenase E1 component subunit beta: Ocepr_1751; dihydrolipoyl dehydrogenase: Ocepr_1753; 2-oxoisovalerate dehydrogenase E2 component (dihydrolipoyl transacylase): Ocepr_1752.
- Oxaloacetate <=> L-Aspartate. L-Aspartate + 2-Oxoglutarate <=> Oxaloacetate + L-Glutamate (R00355, EC 2.6.1.1). Catalysed by aspartate aminotransferase: Ocepr_2121.
- alpha-Isopropylmalate => (2R,3S)-3-Isopropylmalate. (2R,3S)-3-Isopropylmalate <=> alpha-Isopropylmalate (R10170, EC 4.2.1.33). Catalysed by 3-isopropylmalate/(R)-2-methylmalate dehydratase large subunit: Ocepr_0799; 3-isopropylmalate/(R)-2-methylmalate dehydratase small subunit: Ocepr_0798.
- (2R,3S)-3-Isopropylmalate => 4-Methyl-2-oxopentanoate. (2R,3S)-3-Isopropylmalate + NAD+ <=> 4-Methyl-2-oxopentanoate + CO2 + NADH + H+ (R10052, EC 1.1.1.85). Catalysed by 3-isopropylmalate dehydrogenase: Ocepr_0797.
- 4-Methyl-2-oxopentanoate <=> L-Leucine. L-Leucine + 2-Oxoglutarate <=> 4-Methyl-2-oxopentanoate + L-Glutamate (R01090, EC 2.6.1.42). Catalysed by branched-chain amino acid aminotransferase: Ocepr_1966.
- 4-Methyl-2-oxopentanoate => 3-Methylbutanoyl-CoA. 4-Methyl-2-oxopentanoate + CoA + NAD+ <=> 3-Methylbutanoyl-CoA + CO2 + NADH + H+ (R01651, EC 1.2.1.25). Catalysed by 2-oxoisovalerate dehydrogenase E1 component subunit alpha: Ocepr_1750; 2-oxoisovalerate dehydrogenase E1 component subunit beta: Ocepr_1751; dihydrolipoyl dehydrogenase: Ocepr_1753; 2-oxoisovalerate dehydrogenase E2 component (dihydrolipoyl transacylase): Ocepr_1752.
- L-Alanine <=> Pyruvate. L-Alanine + Glyoxylate <=> Pyruvate + Glycine (R00369, EC 2.6.1.-). Catalysed by 2-aminoadipate transaminase: Ocepr_1477.
- 2-(2'-Methylthio)ethylmalic acid <=> 3-(2'-Methylthio)ethylmalic acid (R08620, EC 4.2.1.170). Catalysed by 3-isopropylmalate/(R)-2-methylmalate dehydratase large subunit: Ocepr_0799.
- Links 2-Oxo-5-methylthiopentanoic acid and Homomethionine. 2-Oxo-5-methylthiopentanoic acid + L-Amino acid <=> Homomethionine + 2-Oxo acid (R08622, EC 2.6.1.-). Catalysed by branched-chain amino acid aminotransferase: Ocepr_1966.
- 2-(3'-Methylthio)propylmalic acid <=> 3-(3'-Methylthio)propylmalic acid (R08624, EC 4.2.1.170). Catalysed by 3-isopropylmalate/(R)-2-methylmalate dehydratase large subunit: Ocepr_0799.
- Links 2-Oxo-6-methylthiohexanoic acid and Dihomomethionine. 2-Oxo-6-methylthiohexanoic acid + L-Amino acid <=> Dihomomethionine + 2-Oxo acid (R08626, EC 2.6.1.-). Catalysed by branched-chain amino acid aminotransferase: Ocepr_1966.
- 2-(4'-Methylthio)butylmalic acid <=> 3-(4'-Methylthio)butylmalic acid (R08628, EC 4.2.1.170). Catalysed by 3-isopropylmalate/(R)-2-methylmalate dehydratase large subunit: Ocepr_0799.
- 2-(5'-Methylthio)pentylmalic acid <=> 3-(5'-Methylthio)pentylmalic acid (R08634, EC 4.2.1.170). Catalysed by 3-isopropylmalate/(R)-2-methylmalate dehydratase large subunit: Ocepr_0799.
- 2-(6'-Methylthio)hexylmalic acid <=> 3-(6'-Methylthio)hexylmalic acid (R08641, EC 4.2.1.170). Catalysed by 3-isopropylmalate/(R)-2-methylmalate dehydratase large subunit: Ocepr_0799.
- 2-(7'-Methylthio)heptylmalic acid <=> 3-(7'-Methylthio)heptylmalic acid (R08645, EC 4.2.1.170). Catalysed by 3-isopropylmalate/(R)-2-methylmalate dehydratase large subunit: Ocepr_0799.

Modules complete in this genome:
- Valine/isoleucine biosynthesis, pyruvate => valine / 2-oxobutanoate => isoleucine (M00019)
- Lysine biosynthesis, mediated by LysW, 2-aminoadipate => lysine (M00031)
- Citrate cycle, first carbon oxidation, oxaloacetate => 2-oxoglutarate (M00010)
- Citrate cycle, second carbon oxidation, 2-oxoglutarate => oxaloacetate (M00011)
- Lysine biosynthesis, 2-oxoglutarate => 2-oxoadipate (M00433)
- Leucine biosynthesis, 2-oxoisovalerate => 2-oxoisocaproate (M00432)
- Pyruvate oxidation, pyruvate => acetyl-CoA (M00307)
